Pyrimidine metabolism in Yarrowia lipolytica
Subsystem of Genome-scale model of Yarrowia lipolytica W29 (yhong075-sketch/iyali26_gem), a genome-scale metabolic model of Yarrowia lipolytica. It holds 64 reactions and 29 genes.

- H2O + CMP => phosphate + cytidine in the cytoplasm. 5'-nucleotidase (CMP) (EC 3.1.3.5, 3.1.3.-, 3.1.3.2, 3.1.3.91), encoded by YALI1_F34187g [YALI1F34187g]. Rhea 29367, 29368; KEGG R00511; MetaNetX MNXR188531.
- H2O + cytidine => ammonium + uridine in the cytoplasm. cytidine deaminase (EC 3.5.4.5), encoded by YALI1_D21023g [YALI1D21023g]. Rhea 16069, 16070; KEGG R01878; MetaNetX MNXR190856.
- ATP + uridine => ADP + UMP in the cytoplasm. uridine kinase (ATP:uridine) (EC 2.7.1.48), encoded by YALI1_E36477g [YALI1E36477g]. Rhea 16825, 16826; KEGG R00964; MetaNetX MNXR188986.
- H2O + UMP => phosphate + uridine in the cytoplasm. 5'-nucleotidase (UMP) (EC 3.1.3.5, 3.1.3.-, 3.1.3.2, 3.1.3.91), encoded by YALI1_F34187g [YALI1F34187g]. Rhea 29359, 29360; KEGG R00963; MetaNetX MNXR188529.
- uridine + GTP => UMP + GDP in the cytoplasm. uridine kinase (GTP:uridine) (EC 2.7.1.48), encoded by YALI1_E36477g [YALI1E36477g]. Rhea 27650, 27651; KEGG R00968; MetaNetX MNXR188988.
- ATP + UMP <=> UDP + ADP in the cytoplasm. UMP kinase (EC 2.7.4.14, 2.7.4.22, 2.7.4.4), encoded by YALI1_F12969g [YALI1F12969g]. Rhea 24400, 24401; KEGG R00158; MetaNetX MNXR188974.
- uridine + UTP <=> UDP + UMP in the cytoplasm. UTP:uridine 5'-phosphotransferase (EC 2.7.1.48), encoded by YALI1_E36477g [YALI1E36477g]. MetaNetX MNXR189008.
- uridine + ITP <=> UMP + IDP in the cytoplasm. ITP:uridine 5'-phosphotransferase (EC 2.7.1.48), encoded by YALI1_E36477g [YALI1E36477g]. MetaNetX MNXR189906.
- uridine + dATP <=> UMP + dADP in the cytoplasm. dATP:uridine 5'-phosphotransferase (EC 2.7.1.48), encoded by YALI1_E36477g [YALI1E36477g]. MetaNetX MNXR190884.
- uridine + dGTP <=> UMP + dGDP in the cytoplasm. dGTP:uridine 5'-phosphotransferase (EC 2.7.1.48), encoded by YALI1_E36477g [YALI1E36477g]. MetaNetX MNXR190906.
- uridine + dTTP <=> UMP + dTDP in the cytoplasm. dTTP:uridine 5'-phosphotransferase (EC 2.7.1.48), encoded by YALI1_E36477g [YALI1E36477g]. MetaNetX MNXR190950.
- uridine + dCTP <=> UMP + dCDP in the cytoplasm. dCTP:uridine 5'-phosphotransferase (EC 2.7.1.48), encoded by YALI1_E36477g [YALI1E36477g]. MetaNetX MNXR190896.
- uridine + dUTP <=> UMP + dUDP in the cytoplasm. dUTP:uridine 5'-phosphotransferase (EC 2.7.1.48), encoded by YALI1_E36477g [YALI1E36477g]. MetaNetX MNXR190954.
- ATP + dUDP <=> ADP + dUTP in the cytoplasm. nucleoside diphosphate kinase (EC 2.7.4.6), encoded by YALI1_F12874g [YALI1F12874g]. Rhea 28582, 28583; KEGG R02331; MetaNetX MNXR101938.
- H2O + dUTP => diphosphate + dUMP in the cytoplasm. dUTP diphosphatase (EC 3.6.1.23), encoded by COBRAProtein295 [YALI1F25908g]. Rhea 10248, 10249; KEGG R02100; MetaNetX MNXR97822.
- H2O + dCMP <=> ammonium + dUMP in the cytoplasm. dCMP deaminase (EC 3.5.4.12), encoded by YALI1_C32031g [YALI1C32031g]. Rhea 22924, 22925; KEGG R01663; MetaNetX MNXR155691.
- 5,10-methylenetetrahydrofolate + dUMP => dihydrofolic acid + dTMP + 2 H+_p+1 in the cytoplasm. thymidylate synthase (EC 2.1.1.45), encoded by YALI1_C15297g [YALI1C15297g]. MetaNetX MNXR188916.
- L-aspartate + H+_p+1 + L-glutamine + 2 ATP + bicarbonate + H2O => 2 phosphate + N-carbamoyl-L-aspartate + 2 ADP + L-glutamate in the cytoplasm. pyrimidine-specific carbamoyl-phosphate synthase/aspartate carbamoyltransferase (channelled) (EC 2.1.3.2, 3.5.1.2, 6.3.4.16, 6.3.5.5), encoded by COBRAProtein183 [YALI1E11768g]. MetaNetX MNXR154789.
- H2O + (S)-dihydroorotate <=> N-carbamoyl-L-aspartate in the cytoplasm. dihydroorotase (EC 3.5.2.3), encoded by YALI1_F29987g [YALI1F29987g]. Rhea 24296, 24297; KEGG R01993; MetaNetX MNXR97428.
- diphosphate + orotidine 5'-(dihydrogen phosphate) <=> PRPP + orotate + 2 H+_p+1 in the cytoplasm. orotate phosphoribosyltransferase (EC 2.4.2.10), encoded by COBRAProtein546 [YALI1F28485g]. MetaNetX MNXR188600.
- 3 H+_p+1 + orotidine 5'-(dihydrogen phosphate) => CO2 + UMP in the cytoplasm. orotidine-5'-phosphate decarboxylase (EC 4.1.1.23), encoded by URA3 [YALI1E31685g]. Rhea 11596, 11597; KEGG R00965; MetaNetX MNXR188594.
- H+_p+1 + NADPH + TRX1-disulphide => NADP(+)_C21H28N7O17P3 + TRX1 in the cytoplasm. thioredoxin reductase (NADPH) (EC 1.8.1.9), encoded by COBRAProtein640 [YALI1D35735g] and YALI1_F02309g [YALI1F02309g]. MetaNetX MNXR146526.
- CTP + TRX1 => H2O + dCTP + TRX1-disulphide in the cytoplasm. ribonucleoside-triphosphate reductase (CTP) (EC 1.17.4.2), encoded by YALI1_F02309g [YALI1F02309g].
- H2O + dCTP => ammonium + dUTP in the cytoplasm. dCTP deaminase (EC 3.5.4.12), encoded by YALI1_C32031g [YALI1C32031g]. Rhea 22680, 22681; KEGG R02325; MetaNetX MNXR155694.
- cytidine + dUTP <=> CMP + dUDP in the cytoplasm. dUTP:cytidine 5'-phosphotransferase (EC 2.7.1.48), encoded by YALI1_E36477g [YALI1E36477g]. MetaNetX MNXR190952.
- ATP + dUMP <=> ADP + dUDP in the cytoplasm. uridylate kinase (dUMP) (EC 2.7.4.9, 2.7.4.13, 2.7.4.14, 2.7.4.4), encoded by YALI1_F12969g [YALI1F12969g]. Rhea 30655, 30656; KEGG R02098; MetaNetX MNXR105160.
- ATP + dCDP <=> ADP + dCTP in the cytoplasm. nucleoside diphosphate kinase (EC 2.7.4.6), encoded by YALI1_F12874g [YALI1F12874g]. Rhea 27678, 27679; KEGG R02326; MetaNetX MNXR101939.
- cytidine + dCTP <=> CMP + dCDP in the cytoplasm. dCTP:cytidine 5'-phosphotransferase (EC 2.7.1.48), encoded by YALI1_E36477g [YALI1E36477g]. MetaNetX MNXR190894.
- ATP + dCMP <=> ADP + dCDP in the cytoplasm. cytidylate kinase (dCMP) (EC 2.7.4.14, 2.7.4.13, 2.7.4.25), encoded by YALI1_F12969g [YALI1F12969g]. Rhea 25094, 25095; KEGG R01665; MetaNetX MNXR97053.
- UTP + TRX1 => H2O + dUTP + TRX1-disulphide in the cytoplasm. ribonucleoside-triphosphate reductase (UTP) (EC 1.17.4.2), encoded by YALI1_F02309g [YALI1F02309g]. MetaNetX MNXR104080.
- CDP + TRX1 => H2O + TRX1-disulphide + dCDP in the cytoplasm. ribonucleotide reductase (EC 1.17.4.1), encoded by YALI1_D04261g [YALI1D04261g] or YALI1_F39330g [YALI1F39330g] or YALI1_B05072g [YALI1B05072g].
- UDP + TRX1 => H2O + TRX1-disulphide + dUDP in the cytoplasm. ribonucleotide reductase (EC 1.17.4.1), encoded by YALI1_F39330g [YALI1F39330g] or (YALI1_B05072g [YALI1B05072g] and YALI1_F02309g [YALI1F02309g]).
- PRPP + uracil + 5 H+_p+1 => UMP + diphosphate in the cytoplasm. uracil phosphoribosyltransferase (EC 2.4.2.9), encoded by YALI1_F38986g [YALI1F38986g]. Rhea 13017, 13018; KEGG R00966; MetaNetX MNXR198519.
- PRPP + uracil + 5 H+_p+1 => UMP + diphosphate in the cytoplasm. UMP:diphosphate phospho-alpha-D-ribosyltransferase (EC 2.4.2.9), encoded by YALI1_E24479g [YALI1E24479g] or YALI1_F38986g [YALI1F38986g]. Rhea 13017, 13018; KEGG R00966; MetaNetX MNXR198519.
- ATP + dTMP <=> ADP + dTDP in the cytoplasm. dTMP kinase (EC 2.7.4.9), encoded by YALI1_C18590g [YALI1C18590g]. Rhea 13517, 13518; KEGG R02094; MetaNetX MNXR97804.
- ATP + dTDP <=> ADP + dTTP in the cytoplasm. nucleoside diphosphate kinase (EC 2.7.4.6), encoded by YALI1_F12874g [YALI1F12874g]. Rhea 27682, 27683; KEGG R02093; MetaNetX MNXR101937.
- cytidine + dTTP <=> CMP + dTDP in the cytoplasm. dTTP:cytidine 5'-phosphotransferase (EC 2.7.1.48), encoded by YALI1_E36477g [YALI1E36477g]. MetaNetX MNXR190948.
- H2O + dTDP => phosphate + dTMP in the cytoplasm. dTDP phosphohydrolase (EC 3.6.1.5, 3.6.1.55, 3.6.1.6, 3.6.1.-), encoded by YALI1_C27061g [YALI1C27061g] or YALI1_A01198g [YALI1A01198g]. Rhea 64960, 64961; KEGG R02092; MetaNetX MNXR97807.
- H2O + dTMP => phosphate + thymidine in the cytoplasm. 5'-nucleotidase (dTMP) (EC 3.1.3.5, 3.1.3.-, 3.1.3.31, 3.1.3.89, 3.1.3.35), encoded by YALI1_F34187g [YALI1F34187g]. Rhea 11080, 11081; KEGG R01569; MetaNetX MNXR102035.
- phosphate + thymidine <=> 2-deoxy-D-ribofuranose 1-phosphate + thymine in the cytoplasm. thymidine phosphorylase (EC 2.4.2.4, 2.4.2.1), encoded by YALI1_F37714g [YALI1F37714g]. Rhea 16037, 16038; KEGG R01570; MetaNetX MNXR197782.
- phosphate + 2'-deoxyuridine <=> uracil + 2-deoxy-D-ribofuranose 1-phosphate in the cytoplasm. deoxyuridine phosphorylase (EC 2.4.2.1), encoded by YALI1_F37714g [YALI1F37714g]. Rhea 22824, 22825; KEGG R02484; MetaNetX MNXR198302.
- H2O + dTTP => phosphate + dTDP in the cytoplasm. dTTP nucleotidohydrolase (EC 3.6.1.5, 3.6.1.15, 3.6.1.39), encoded by YALI1_C27061g [YALI1C27061g] or YALI1_A01198g [YALI1A01198g]. Rhea 19013, 19014; KEGG R02095; MetaNetX MNXR102048.
- cytidine + dGTP <=> CMP + dGDP in the cytoplasm. dGTP:cytidine 5'-phosphotransferase (EC 2.7.1.48), encoded by YALI1_E36477g [YALI1E36477g]. MetaNetX MNXR190904.
- cytidine + dATP <=> CMP + dADP in the cytoplasm. dATP:cytidine 5'-phosphotransferase (EC 2.7.1.48), encoded by YALI1_E36477g [YALI1E36477g]. MetaNetX MNXR190882.
- cytidine + ITP <=> CMP + IDP in the cytoplasm. ITP:cytidine 5'-phosphotransferase (EC 2.7.1.48), encoded by YALI1_E36477g [YALI1E36477g]. MetaNetX MNXR189682.
- cytidine + GTP => CMP + GDP in the cytoplasm. cytidine kinase (GTP) (EC 2.7.1.48), encoded by YALI1_E36477g [YALI1E36477g]. Rhea 28162, 28163; KEGG R00517; MetaNetX MNXR190862.
- ATP + cytidine <=> CMP + ADP in the cytoplasm. ATP:cytidine 5'-phosphotransferase (EC 2.7.1.48), encoded by YALI1_E36477g [YALI1E36477g]. Rhea 24674, 24675; KEGG R00513; MetaNetX MNXR190860.
- cytidine + UTP <=> UDP + CMP in the cytoplasm. UTP:cytidine 5'-phosphotransferase (EC 2.7.1.48), encoded by YALI1_E36477g [YALI1E36477g]. MetaNetX MNXR189000.
- H2O + cytosine => ammonium + uracil in the cytoplasm. cytosine deaminase (EC 3.5.4.1), encoded by YALI1_F29751g [YALI1F29751g]. Rhea 20605, 20606; KEGG R00974; MetaNetX MNXR198310.
- fumarate + (S)-dihydroorotate => orotate + succinate in the cytoplasm. dihydoorotic acid dehydrogenase (EC 1.3.98.1, 1.3.5.2), encoded by YALI1_D23995g [YALI1D23995g]. Rhea 30059, 30060; KEGG R01867; MetaNetX MNXR97425.
- UDP + H2O => phosphate + UMP in the cytoplasm. nucleoside diphosphatase (EC 3.6.1.5), encoded by YALI1_C27061g [YALI1C27061g].
- UDP + ATP <=> ADP + UTP in the cytoplasm. nucleoside-diphosphate kinase (ATP:UDP) (EC 2.7.4.6), encoded by YALI1_F12874g [YALI1F12874g]. Rhea 25098, 25099; KEGG R00156; MetaNetX MNXR188501.
- H2O + L-glutamine + ATP + UTP => phosphate + L-glutamate + ADP + CTP in the cytoplasm. CTP synthase (glutamine) (EC 6.3.4.2), encoded by YALI1_B07366g [YALI1B07366g]. Rhea 26426, 26427; KEGG R00573; MetaNetX MNXR190850.
- ATP + CDP <=> ADP + CTP in the cytoplasm. nucleoside diphosphate kinase (EC 2.7.4.6), encoded by YALI1_F12874g [YALI1F12874g]. Rhea 25237, 25238; KEGG R00570; MetaNetX MNXR188503.
- H2O + CTP => phosphate + CDP in the cytoplasm. nucleoside triphosphatase (EC 3.6.1.5), encoded by YALI1_C27061g [YALI1C27061g]. MetaNetX MNXR188539.
- H2O + CDP => phosphate + CMP in the cytoplasm. nucleoside diphosphatase (EC 3.6.1.5), encoded by YALI1_C27061g [YALI1C27061g].
- CMP + ATP <=> ADP + CDP in the cytoplasm. cytidylate kinase (CMP) (EC 2.7.4.14, 2.7.4.25), encoded by YALI1_F12969g [YALI1F12969g]. Rhea 11600, 11601; KEGG R00512; MetaNetX MNXR190870.
- ammonium + ATP + UTP => phosphate + ADP + CTP in the cytoplasm. CTP synthase (NH3) (EC 6.3.4.2), encoded by YALI1_B07366g [YALI1B07366g]. Rhea 16597, 16598; KEGG R00571; MetaNetX MNXR190281.
- H2O + UTP => UDP + phosphate in the cytoplasm. nucleoside triphosphatase (EC 3.6.1.5), encoded by YALI1_C27061g [YALI1C27061g]. MetaNetX MNXR188499.
- H2O + UTP => UMP + diphosphate in the cytoplasm. Uridine triphosphate pyrophosphohydrolase (EC 3.6.1.19, 3.6.1.66), encoded by COBRAProtein966 [YALI1B29883g]. Rhea 29395, 29396; KEGG R00662; MetaNetX MNXR188547.
- H+_p+1 + NADPH + TRX1-disulphide => NADP(+)_C21H28N7O17P3 + TRX1 in the mitochondria. thioredoxin reductase (NADPH) (EC 1.8.1.9, 1.8.1.7), encoded by (YALI1_E27791g [YALI1E27791g] and COBRAProtein640 [YALI1D35735g]) or (COBRAProtein374 [YALI1E21406g] and YALI1_F02309g [YALI1F02309g]). MetaNetX MNXR146526.
- H2O + dCMP => phosphate + deoxycytidine in the cytoplasm. 5'-nucleotidase (dCMP) (EC 3.1.3.5, 3.1.3.-, 3.1.3.2, 3.1.3.89), encoded by YALI1_F34187g [YALI1F34187g]. Rhea 29363, 29364; KEGG R01664; MetaNetX MNXR102033.
- H2O + deoxycytidine => ammonium + 2'-deoxyuridine in the cytoplasm. deoxycytidine deaminase (EC 3.5.4.5), encoded by YALI1_D21023g [YALI1D21023g]. Rhea 13433, 13434; KEGG R02485; MetaNetX MNXR97207.
- TRX1 [nucleus] + UDP [nucleus] => H2O [cytoplasm] + TRX1-disulphide [nucleus] + dUDP [nucleus]. ribonucleotide reductase (EC 1.17.4.1), encoded by YALI1_F39330g [YALI1F39330g] or (YALI1_B05072g [YALI1B05072g] and YALI1_F02309g [YALI1F02309g]).

Genes: YALI1_F34187g, COBRAProtein183, YALI1_B07366g, YALI1_D21023g, YALI1_E36477g, YALI1_F29751g, YALI1_C32031g, YALI1_F37714g, YALI1_F29987g, YALI1_C18590g, COBRAProtein295, YALI1_D23995g, YALI1_C27061g, YALI1_F12874g, COBRAProtein546, URA3, YALI1_F02309g, YALI1_D04261g, YALI1_F39330g, YALI1_B05072g, COBRAProtein640, YALI1_E27791g, COBRAProtein374, YALI1_C15297g, YALI1_F12969g, YALI1_F38986g, COBRAProtein966, YALI1_A01198g, YALI1_E24479g